Cardiolipin Biosynthesis CL(a-13:0/17:0/a-17:0/a-21:0) (SMP0664827)

Organism: Rattus norvegicus
Category: Metabolite Pathway / Metabolic
Propagated by homology from SMP0224317

Summary:
Cardiolipin (CL) is an important component of the inner mitochondrial membrane where it constitutes about 20% of the total lipid composition. It is essential for the optimal function of numerous enzymes that are involved in mitochondrial energy metabolism (Wikipedia). Cardiolipin biosynthesis occurs mainly in the mitochondria, but there also exists an alternative synthesis route for CDP-diacylglycerol that takes place in the endoplasmic reticulum. This second route may supplement this pathway. All membrane-localized enzymes are coloured dark green in the image. First, dihydroxyacetone phosphate (or glycerone phosphate) from glycolysis is used by the cytosolic enzyme glycerol-3-phosphate dehydrogenase [NAD(+)] to synthesize sn-glycerol 3-phosphate. Second, the mitochondrial outer membrane enzyme glycerol-3-phosphate acyltransferase esterifies an acyl-group to the sn-1 position of sn-glycerol 3-phosphate to form 1-acyl-sn-glycerol 3-phosphate (lysophosphatidic acid or LPA). Third, the enzyme 1-acyl-sn-glycerol-3-phosphate acyltransferase converts LPA into phosphatidic acid (PA or 1,2-diacyl-sn-glycerol 3-phosphate) by esterifying an acyl-group to the sn-2 position of the glycerol backbone. PA is then transferred to the inner mitochondrial membrane to continue cardiolipin synthesis. Fourth, magnesium-dependent phosphatidate cytidylyltransferase catalyzes the conversion of PA into CDP-diacylglycerol. Fifth, CDP-diacylglycerol--glycerol-3-phosphate 3-phosphatidyltransferase synthesizes phosphatidylglycerophosphate (PGP). Sixth, phosphatidylglycerophosphatase and protein-tyrosine phosphatase dephosphorylates PGP to form phosphatidylglycerol (PG). Last, cardiolipin synthase catalyzes the synthesis of cardiolipin by transferring a phosphatidyl group from a second CDP-diacylglycerol to PG. It requires a divalent metal cation cofactor.

References:
PMID 15057822, PMID 22673903, PMID 15489334, PMID 15632090